# Biosynthesis of secondary metabolites - Sphingosinicella sp. BN140058 (part 2 of 3)
KEGG pathway sphs01110
Organism: Sphingosinicella sp. BN140058 (Prokaryotes > Bacteria > Alphaproteobacteria > Sphingosinicella)
Genes are placed on KEGG's reference pathway by orthology. The organism may not use every step.
Only part of this genome's gene assignments is listed here.

[Ubiquinone biosynthesis, prokaryotes, chorismate (+ polyprenyl-PP) => ubiquinol (module M00117, partly present)]
1) Chorismate <=> 4-Hydroxybenzoate. Reaction R01302.
2) 4-Hydroxybenzoate + all-trans-Polyprenyl diphosphate <=> 4-Hydroxy-3-polyprenylbenzoate. all-trans-Polyprenyl diphosphate + 4-Hydroxybenzoate <=> 4-Hydroxy-3-polyprenylbenzoate + Diphosphate (R05000, EC 2.5.1.39). Catalysed by 4-hydroxybenzoate polyprenyltransferase: ETR14_04140.
3) 4-Hydroxy-3-polyprenylbenzoate <=> 2-Polyprenylphenol. Reaction R04985.
4) 2-Polyprenylphenol <=> 2-Polyprenyl-6-hydroxyphenol. Reaction R08768.
5) 2-Polyprenyl-6-hydroxyphenol <=> 2-Polyprenyl-6-methoxyphenol. 2-Polyprenyl-6-hydroxyphenol + S-Adenosyl-L-methionine <=> 2-Polyprenyl-6-methoxyphenol + S-Adenosyl-L-homocysteine (R08769, EC 2.1.1.222). Catalysed by 2-polyprenyl-6-hydroxyphenyl methylase / 3-demethylubiquinone-9 3-methyltransferase: ubiG (ETR14_03380).
6) 2-Polyprenyl-6-methoxyphenol <=> 2-Methoxy-6-all-trans-polyprenyl-1,4-benzoquinol. Reaction R12658.
7) 2-Methoxy-6-all-trans-polyprenyl-1,4-benzoquinol <=> 5-Methoxy-2-methyl-3-(all-trans-polyprenyl)benzene-1,4-diol. S-Adenosyl-L-methionine + 2-Methoxy-6-all-trans-polyprenyl-1,4-benzoquinol <=> S-Adenosyl-L-homocysteine + 5-Methoxy-2-methyl-3-(all-trans-polyprenyl)benzene-1,4-diol (R09737, EC 2.1.1.201). Catalysed by demethylmenaquinone methyltransferase / 2-methoxy-6-polyprenyl-1,4-benzoquinol methylase: ETR14_25470.
8) 5-Methoxy-2-methyl-3-(all-trans-polyprenyl)benzene-1,4-diol <=> 3-Demethylubiquinol. 5-Methoxy-2-methyl-3-(all-trans-polyprenyl)benzene-1,4-diol + Reduced acceptor + Oxygen <=> 3-Demethylubiquinol + Acceptor + H2O (R12067, EC 1.14.99.60). Catalysed by 3-demethoxyubiquinol 3-hydroxylase: ETR14_03270.
9) 3-Demethylubiquinol <=> Ubiquinol. S-Adenosyl-L-methionine + 3-Demethylubiquinol <=> S-Adenosyl-L-homocysteine + Ubiquinol (R12657, EC 2.1.1.64). Catalysed by 2-polyprenyl-6-hydroxyphenyl methylase / 3-demethylubiquinone-9 3-methyltransferase: ubiG.

[Ornithine-ammonia cycle (module M00978, partly present)]
1) Ammonia <=> L-Glutamine. ATP + L-Glutamate + Ammonia <=> ADP + Orthophosphate + L-Glutamine (R00253, EC 6.3.1.2). Catalysed by glutamine synthetase: glnA (ETR14_08435).
2) L-Glutamine <=> Carbamoyl phosphate. 2 ATP + L-Glutamine + HCO3- + H2O <=> 2 ADP + Orthophosphate + L-Glutamate + Carbamoyl phosphate (R00575, EC 6.3.5.5). Catalysed by carbamoyl-phosphate synthase large subunit: ETR14_17120, carB (ETR14_24655); carbamoyl-phosphate synthase small subunit: carA (ETR14_24660).
3) Carbamoyl phosphate <=> L-Citrulline. Carbamoyl phosphate + L-Ornithine <=> Orthophosphate + L-Citrulline (R01398, EC 2.1.3.3). Catalysed by ornithine carbamoyltransferase: argF (ETR14_06115).
4) L-Citrulline <=> N-(L-Arginino)succinate. ATP + L-Citrulline + L-Aspartate <=> AMP + Diphosphate + N-(L-Arginino)succinate (R01954, EC 6.3.4.5). Catalysed by argininosuccinate synthase: ETR14_06125.
5) N-(L-Arginino)succinate <=> L-Arginine. N-(L-Arginino)succinate <=> Fumarate + L-Arginine (R01086, EC 4.3.2.1). Catalysed by argininosuccinate lyase: argH (ETR14_16200).
6) L-Arginine <=> CO2 + Ammonia. Reaction R13308.

[Pantothenate biosynthesis, valine/L-aspartate => pantothenate (module M00119, partly present)]
1) L-Valine <=> 3-Methyl-2-oxobutanoic acid. Reaction R01214 (ETR14_07530), as in step 5 of module M00019.
2) 3-Methyl-2-oxobutanoic acid <=> 2-Dehydropantoate. 5,10-Methylenetetrahydrofolate + 3-Methyl-2-oxobutanoic acid + H2O <=> Tetrahydrofolate + 2-Dehydropantoate (R01226, EC 2.1.2.11). Catalysed by 3-methyl-2-oxobutanoate hydroxymethyltransferase: panB (ETR14_15395).
3) 2-Dehydropantoate <=> (R)-Pantoate. (R)-Pantoate + NADP+ <=> 2-Dehydropantoate + NADPH + H+ (R02472, EC 1.1.1.169). Catalysed by 2-dehydropantoate 2-reductase: ETR14_04080, ETR14_19595.
4) New starting compound: L-Aspartate <=> beta-Alanine. Reaction R00489.
5) (R)-Pantoate + beta-Alanine <=> Pantothenate. ATP + (R)-Pantoate + beta-Alanine <=> AMP + Diphosphate + Pantothenate (R02473, EC 6.3.2.1). Catalysed by pantoate--beta-alanine ligase: ETR14_12030.

[Phenylalanine biosynthesis, chorismate => phenylpyruvate => phenylalanine (module M00024, partly present)]
1) Chorismate <=> Prephenate. Reaction R01715.
2) Prephenate <=> Phenylpyruvate. Prephenate <=> Phenylpyruvate + H2O + CO2 (R01373, EC 4.2.1.51). Catalysed by prephenate dehydratase: ETR14_06505.
3) Phenylpyruvate <=> L-Phenylalanine. L-Phenylalanine + 2-Oxoglutarate <=> Phenylpyruvate + L-Glutamate (R00694, EC 2.6.1.57). Catalysed by aromatic-amino-acid transaminase: ETR14_00305.

[C10-C20 isoprenoid biosynthesis, bacteria (module M00364, partly present)]
1) Dimethylallyl diphosphate + Isopentenyl diphosphate <=> Geranyl diphosphate. Dimethylallyl diphosphate + Isopentenyl diphosphate <=> Diphosphate + Geranyl diphosphate (R01658, EC 2.5.1.1). Catalysed by farnesyl diphosphate synthase: ETR14_04775, ETR14_09450.
2) Geranyl diphosphate + Isopentenyl diphosphate <=> trans,trans-Farnesyl diphosphate. Geranyl diphosphate + Isopentenyl diphosphate <=> Diphosphate + trans,trans-Farnesyl diphosphate (R02003, EC 2.5.1.10). Catalysed by farnesyl diphosphate synthase: ETR14_04775, ETR14_09450.
3) trans,trans-Farnesyl diphosphate + Isopentenyl diphosphate <=> Geranylgeranyl diphosphate. Reaction R02061.

[Tyrosine biosynthesis, chorismate => arogenate => tyrosine (module M00040, partly present)]
1) Chorismate <=> Prephenate. Reaction R01715.
2) Prephenate <=> L-Arogenate. Oxaloacetate + L-Arogenate <=> L-Aspartate + Prephenate (R01731, EC 2.6.1.57). Catalysed by aromatic-amino-acid transaminase: ETR14_00305.
3) L-Arogenate <=> L-Tyrosine. L-Arogenate + NAD+ <=> L-Tyrosine + CO2 + NADH + H+ (R00732, EC 1.3.1.43). Catalysed by cyclohexadieny/prephenate dehydrogenase: ETR14_24205, ETR14_25105.

[Lutein biosynthesis, plants, lycopene => lutein (module M01040, partly present)]
1) Lycopene <=> delta-Carotene. Reaction R06963.
2) delta-Carotene <=> alpha-Carotene (R06962, EC 5.5.1.19). Catalysed by lycopene beta-cyclase: crtY.
3) alpha-Carotene <=> Zeinoxanthin. alpha-Carotene + 2 Reduced ferredoxin + H+ + Oxygen <=> Zeinoxanthin + 2 Oxidized ferredoxin + H2O (R07530, EC 1.14.15.24). Catalysed by beta-carotene 3-hydroxylase: ETR14_09415.
4) Zeinoxanthin <=> Lutein. Reaction R07531.

[Further reactions]
- Delta7-Avenasterol <=> 5-Dehydroavenasterol. Delta7-Avenasterol + 2 Ferrocytochrome b5 + Oxygen + 2 H+ <=> 5-Dehydroavenasterol + 2 Ferricytochrome b5 + 2 H2O (R07486, EC 1.14.19.20). Catalysed by Delta7-sterol 5-desaturase: ETR14_09435.
- Episterol <=> 5-Dehydroepisterol. Episterol + 2 Ferrocytochrome b5 + Oxygen + 2 H+ <=> 5-Dehydroepisterol + 2 Ferricytochrome b5 + 2 H2O (R07491, EC 1.14.19.20). Catalysed by Delta7-sterol 5-desaturase: ETR14_09435.
- 3-Oxo-OPC8-CoA <=> OPC6-CoA. OPC6-CoA + Acetyl-CoA <=> CoA + 3-Oxo-OPC8-CoA (R07891, EC 2.3.1.16). Catalysed by acetyl-CoA acyltransferase: ETR14_08685, ETR14_21435, ETR14_16710.
- 3-Oxo-OPC6-CoA <=> OPC4-CoA. OPC4-CoA + Acetyl-CoA <=> CoA + 3-Oxo-OPC6-CoA (R07895, EC 2.3.1.16). Catalysed by acetyl-CoA acyltransferase: ETR14_08685, ETR14_21435, ETR14_16710.
- 3-Oxo-OPC4-CoA <=> (+)-7-Isojasmonic acid CoA. (+)-7-Isojasmonic acid CoA + Acetyl-CoA <=> CoA + 3-Oxo-OPC4-CoA (R07899, EC 2.3.1.16). Catalysed by acetyl-CoA acyltransferase: ETR14_08685, ETR14_21435, ETR14_16710.
- Acetyl-CoA <=> Acetoacetyl-CoA. 2 Acetyl-CoA <=> CoA + Acetoacetyl-CoA (R00238, EC 2.3.1.16, 2.3.1.9). Catalysed by acetyl-CoA C-acetyltransferase: ETR14_00495, ETR14_02570, ETR14_08685, ETR14_21435; acetyl-CoA acyltransferase: ETR14_08685, ETR14_21435, ETR14_16710.
- (5S,6S)-6-Amino-5-hydroxycyclohexa-1,3-diene-1-carboxylate <=> (1R,6S)-6-Amino-5-oxocyclohex-2-ene-1-carboxylate (R09707, EC 5.3.3.17). Catalysed by trans-2,3-dihydro-3-hydroxyanthranilate isomerase: ETR14_01175.
- 2-Phosphoglycolate <=> Glycolate. 2-Phosphoglycolate + H2O <=> Glycolate + Orthophosphate (R01334, EC 3.1.3.18). Catalysed by phosphoglycolate phosphatase: gph (ETR14_03090), ETR14_13135, ETR14_15350.
- Glycine <=> L-Serine. 5,10-Methylenetetrahydrofolate + Glycine + H2O <=> Tetrahydrofolate + L-Serine (R00945, EC 2.1.2.1). Catalysed by glycine hydroxymethyltransferase: ETR14_25555.
- Hydroxypyruvate <=> D-Glycerate. D-Glycerate + NAD+ <=> Hydroxypyruvate + NADH + H+ (R01388, EC 1.1.1.26). Catalysed by glyoxylate reductase: ETR14_00645.
- Glycine <=> Ammonia. Glycine + Tetrahydrofolate + NAD+ <=> 5,10-Methylenetetrahydrofolate + Ammonia + CO2 + NADH + H+ (R01221, EC 1.4.1.27). Catalysed by glycine cleavage system P protein (glycine dehydrogenase) subunit 1: ETR14_25745; glycine cleavage system P protein (glycine dehydrogenase) subunit 2: ETR14_25740; dihydrolipoyl dehydrogenase: lpdA (ETR14_14955), lpdA (ETR14_15090); glycine cleavage system T protein (aminomethyltransferase): gcvT (ETR14_25760); glycine cleavage system H protein: gcvH (ETR14_25755).
- Demethylmenaquinol <=> Menaquinol. Demethylmenaquinol + S-Adenosyl-L-methionine <=> Menaquinol + S-Adenosyl-L-homocysteine (R09736, EC 2.1.1.163). Catalysed by demethylmenaquinone methyltransferase / 2-methoxy-6-polyprenyl-1,4-benzoquinol methylase: ETR14_25470.
- D-Fructose 6-phosphate <=> D-Mannose 6-phosphate. D-Mannose 6-phosphate <=> D-Fructose 6-phosphate (R00772, EC 5.3.1.8). Catalysed by mannose-6-phosphate isomerase: ETR14_16175.
- D-Mannose 6-phosphate <=> D-Mannose 1-phosphate (R01818, EC 5.4.2.8). Catalysed by phosphomannomutase: ETR14_12015.
- D-Mannose 1-phosphate <=> GDP-mannose. GTP + D-Mannose 1-phosphate <=> Diphosphate + GDP-mannose (R00885, EC 2.7.7.13). Catalysed by mannose-1-phosphate guanylyltransferase: ETR14_11385.
- L-Galactose <=> L-Galactono-1,4-lactone. L-Galactose + NAD+ <=> L-Galactono-1,4-lactone + NADH + H+ (R07675, EC 1.1.1.122). Catalysed by D-threo-aldose 1-dehydrogenase: ETR14_03565, ETR14_18935.
- Glycine <=> 5-Aminolevulinate. Succinyl-CoA + Glycine <=> 5-Aminolevulinate + CoA + CO2 (R00830, EC 2.3.1.37). Catalysed by 5-aminolevulinate synthase: hemA (ETR14_01255), hemA (ETR14_25545).
- Anthranilate <=> Anthraniloyl-CoA. ATP + Anthranilate + CoA <=> AMP + Diphosphate + Anthraniloyl-CoA (R00982, EC 6.2.1.32). Catalysed by 2-aminobenzoate-CoA ligase: ETR14_04615.
- Indoleglycerol phosphate <=> Indole. Indoleglycerol phosphate <=> Indole + D-Glyceraldehyde 3-phosphate (R02340, EC 4.2.1.20). Catalysed by tryptophan synthase alpha chain: trpA; tryptophan synthase beta chain: trpB.
- L-Methionine <=> S-Adenosyl-L-methionine. Orthophosphate + Diphosphate + S-Adenosyl-L-methionine <=> ATP + L-Methionine + H2O (R00177, EC 2.5.1.6). Catalysed by S-adenosylmethionine synthetase: ETR14_09905.
- L-Tryptophan <=> Tryptamine. L-Tryptophan <=> Tryptamine + CO2 (R00685, EC 4.1.1.105, 4.1.1.28). Catalysed by aromatic-L-amino-acid/L-tryptophan decarboxylase: ETR14_20525.
- L-Tryptophan <=> 7-Chloro-L-tryptophan. L-Tryptophan + FADH2 + Cl- + Oxygen + H+ <=> 7-Chloro-L-tryptophan + FAD + 2 H2O (R09570, EC 1.14.19.9). Catalysed by tryptophan 7-halogenase: ETR14_01045, ETR14_01060, ETR14_01435, ETR14_01440, ETR14_06770, ETR14_08050, ETR14_08605, ETR14_09110, ETR14_09525, ETR14_13845, ETR14_16025, ETR14_16030, ETR14_16035, ETR14_16040, ETR14_17390, ETR14_25205.
- Canthaxanthin <=> Phoenicoxanthin. Canthaxanthin + 2 Reduced ferredoxin + H+ + Oxygen <=> Phoenicoxanthin + 2 Oxidized ferredoxin + H2O (R07568, EC 1.14.15.24). Catalysed by beta-carotene 3-hydroxylase: ETR14_09415.
- Phoenicoxanthin <=> Astaxanthin. Phoenicoxanthin + 2 Reduced ferredoxin + H+ + Oxygen <=> Astaxanthin + 2 Oxidized ferredoxin + H2O (R07572, EC 1.14.15.24). Catalysed by beta-carotene 3-hydroxylase: ETR14_09415.
- L-Arogenate <=> L-Phenylalanine. L-Arogenate <=> L-Phenylalanine + H2O + CO2 (R00691, EC 4.2.1.51). Catalysed by prephenate dehydratase: ETR14_06505.
- L-Glutamate + L-Cysteine => gamma-L-Glutamyl-L-cysteine. ATP + L-Glutamate + L-Cysteine <=> ADP + Orthophosphate + gamma-L-Glutamyl-L-cysteine (R00894, EC 6.3.2.2). Catalysed by glutamate---cysteine ligase: ETR14_04150.
- L-Histidine => Hercynine. L-Histidine + 3 S-Adenosyl-L-methionine + H+ <=> Hercynine + 3 S-Adenosyl-L-homocysteine (R01169, EC 2.1.1.44). Catalysed by L-histidine Nalpha-methyltransferase: egtD (ETR14_12400).
- trans,trans-Farnesyl diphosphate <=> di-trans,poly-cis-Undecaprenyl diphosphate. trans,trans-Farnesyl diphosphate + 8 Isopentenyl diphosphate <=> di-trans,poly-cis-Undecaprenyl diphosphate + 8 Diphosphate (R06447, EC 2.5.1.31). Catalysed by undecaprenyl diphosphate synthase: uppS (ETR14_24760).
- trans,trans-Farnesyl diphosphate <=> all-trans-Octaprenyl diphosphate. trans,trans-Farnesyl diphosphate + 5 Isopentenyl diphosphate <=> all-trans-Octaprenyl diphosphate + 5 Diphosphate (R09248, EC 2.5.1.90). Catalysed by octaprenyl-diphosphate synthase: ETR14_09250.
- Acyl-carrier protein + Malonyl-CoA <=> Malonyl-[acyl-carrier protein]. Malonyl-CoA + Acyl-carrier protein <=> CoA + Malonyl-[acyl-carrier protein] (R01626, EC 2.3.1.39). Catalysed by [acyl-carrier-protein] S-malonyltransferase: fabD (ETR14_25375).
- Acetyl-CoA <=> Malonyl-CoA. ATP + Acetyl-CoA + HCO3- <=> ADP + Orthophosphate + Malonyl-CoA (R00742, EC 6.4.1.2). Catalysed by acetyl-CoA carboxylase, biotin carboxylase subunit: accC (ETR14_19960); acetyl-CoA carboxylase carboxyl transferase subunit alpha: ETR14_21775; acetyl-CoA carboxylase carboxyl transferase subunit beta: ETR14_21560; acetyl-CoA carboxylase biotin carboxyl carrier protein: accB (ETR14_19965).
- Acetaldehyde <=> Acetate. Acetaldehyde + NAD+ + H2O <=> Acetate + NADH + H+ (R00710, EC 1.2.1.3). Catalysed by aldehyde dehydrogenase (NAD+): ETR14_02160.
- Acetate <=> Acetyl-CoA. ATP + Acetate + CoA <=> AMP + Diphosphate + Acetyl-CoA (R00235, EC 6.2.1.1). Catalysed by acetyl-CoA synthetase: acs (ETR14_21365).
- Propanoyl-CoA + Acetyl-CoA <=> 2-Methylacetoacetyl-CoA. Propanoyl-CoA + Acetyl-CoA <=> CoA + 2-Methylacetoacetyl-CoA (R00927, EC 2.3.1.16). Catalysed by acetyl-CoA acyltransferase: ETR14_08685, ETR14_21435, ETR14_16710.
- cis-beta-D-Glucosyl-2-hydroxycinnamate <=> cis-2-Hydroxycinnamate. cis-beta-D-Glucosyl-2-hydroxycinnamate + H2O <=> cis-2-Hydroxycinnamate + D-Glucose (R04998, EC 3.2.1.21). Catalysed by beta-glucosidase: ETR14_04740, ETR14_08055, ETR14_13850, ETR14_14850, ETR14_15910, ETR14_15925, ETR14_16010, ETR14_23355; beta-glucosidase: ETR14_17470.
- Malonyl-CoA <=> Dodecanoyl-[acyl-carrier protein]. Malonyl-CoA + Acetyl-CoA <=> Dodecanoyl-[acyl-carrier protein] (R11671). Catalysed by 3-oxoacyl-[acyl-carrier protein] reductase: ETR14_08300, ETR14_14870, ETR14_19555, fabG (ETR14_25370); enoyl-[acyl-carrier protein] reductase I: fabI (ETR14_06700); [acyl-carrier-protein] S-malonyltransferase: fabD.
- Oxaloacetate <=> Phosphoenolpyruvate. ATP + Oxaloacetate <=> ADP + Phosphoenolpyruvate + CO2 (R00341, EC 4.1.1.49). Catalysed by phosphoenolpyruvate carboxykinase (ATP): ETR14_23555.
- Pyruvate <=> Phosphoenolpyruvate. ATP + Pyruvate <=> ADP + Phosphoenolpyruvate (R00200, EC 2.7.1.40). Catalysed by pyruvate kinase: pyk (ETR14_11875).
- Pyruvate <=> Acetyl-CoA. Pyruvate + CoA + NAD+ <=> Acetyl-CoA + CO2 + NADH + H+ (R00209, EC 1.2.1.104). Catalysed by pyruvate dehydrogenase E1 component subunit alpha: pdhA (ETR14_24605); pyruvate dehydrogenase E1 component subunit beta: ETR14_24600; pyruvate dehydrogenase E1 component: ETR14_01555; dihydrolipoyl dehydrogenase: lpdA; pyruvate dehydrogenase E2 component (dihydrolipoyllysine-residue acetyltransferase): ETR14_15080.
- Pyruvate <=> Acetyl-CoA. 2 Reduced ferredoxin + Acetyl-CoA + CO2 + 2 H+ <=> 2 Oxidized ferredoxin + Pyruvate + CoA (R01196, EC 1.2.7.11). Catalysed by 2-oxoglutarate/2-oxoacid ferredoxin oxidoreductase subunit alpha: ETR14_23150; 2-oxoglutarate/2-oxoacid ferredoxin oxidoreductase subunit beta: ETR14_23155.
- Feruloyl-CoA <=> 4-Hydroxy-3-methoxyphenyl-beta-hydroxypropanoyl-CoA. Feruloyl-CoA + H2O <=> 4-Hydroxy-3-methoxyphenyl-beta-hydroxypropanoyl-CoA (R05772, EC 4.1.2.61). Catalysed by feruloyl-CoA hydratase/lyase: ETR14_08000.
- 4-Hydroxy-3-methoxyphenyl-beta-hydroxypropanoyl-CoA <=> 4-Hydroxy-3-methoxy-benzaldehyde. 4-Hydroxy-3-methoxyphenyl-beta-hydroxypropanoyl-CoA <=> 4-Hydroxy-3-methoxy-benzaldehyde + Acetyl-CoA (R05773, EC 4.1.2.61). Catalysed by feruloyl-CoA hydratase/lyase: ETR14_08000.
- Sinapyl alcohol <=> Syringyl lignin (R03919, EC 1.11.1.21). Catalysed by catalase-peroxidase: katG (ETR14_20790).
- 3,4-Dihydroxy-L-phenylalanine <=> Dopamine. 3,4-Dihydroxy-L-phenylalanine <=> Dopamine + CO2 (R02080, EC 4.1.1.28). Catalysed by aromatic-L-amino-acid/L-tryptophan decarboxylase: ETR14_20525.
- Dopamine <=> 3,4-Dihydroxyphenylacetaldehyde. Dopamine + H2O + Oxygen <=> 3,4-Dihydroxyphenylacetaldehyde + Ammonia + Hydrogen peroxide (R04300, EC 1.4.3.4). Catalysed by monoamine oxidase: ETR14_18105, ETR14_21400.
- L-Tyrosine <=> 3-(4-Hydroxyphenyl)pyruvate. L-Tyrosine + 2-Oxoglutarate <=> 3-(4-Hydroxyphenyl)pyruvate + L-Glutamate (R00734, EC 2.6.1.57). Catalysed by aromatic-amino-acid transaminase: ETR14_00305.
- L-Tyrosine <=> Tyramine. L-Tyrosine <=> Tyramine + CO2 (R00736, EC 4.1.1.28). Catalysed by aromatic-L-amino-acid/L-tryptophan decarboxylase: ETR14_20525.
- Coniferyl alcohol <=> Guaiacyl lignin (R02596, EC 1.11.1.21). Catalysed by catalase-peroxidase: katG.
- 4-Coumaryl alcohol <=> p-Hydroxyphenyl lignin (R04007, EC 1.11.1.21). Catalysed by catalase-peroxidase: katG.
- all-trans-Neurosporene <=> beta-Zeacarotene (R04801, EC 5.5.1.19). Catalysed by lycopene beta-cyclase: crtY.
- Dimethylallyl diphosphate <=> tRNA containing 6-isopentenyladenosine. Dimethylallyl diphosphate + tRNA adenine <=> Diphosphate + tRNA containing 6-isopentenyladenosine (R01122, EC 2.5.1.75). Catalysed by tRNA dimethylallyltransferase: miaA (ETR14_23045).
- Dimethylallyl diphosphate <=> 1-Hydroxy-2-methyl-2-butenyl 4-diphosphate. Dimethylallyl diphosphate + 2 Oxidized ferredoxin + H2O <=> 1-Hydroxy-2-methyl-2-butenyl 4-diphosphate + 2 Reduced ferredoxin + 2 H+ (R08210, EC 1.17.7.4). Catalysed by 4-hydroxy-3-methylbut-2-en-1-yl diphosphate reductase: ispH, ETR14_25770.
- Menaquinone <=> Menaquinol. Menaquinone + H+ + NADH <=> Menaquinol + NAD+ (R02964, EC 1.6.5.2). Catalysed by NAD(P)H dehydrogenase (quinone): ETR14_07745.
- Isochorismate <=> Salicylate. Isochorismate <=> Salicylate + Pyruvate (R06602, EC 4.2.99.21). Catalysed by isochorismate pyruvate lyase: ETR14_25570.
- Phylloquinol <=> Phylloquinone. Phylloquinone + NADH + H+ <=> Phylloquinol + NAD+ (R03816, EC 1.6.5.2). Catalysed by NAD(P)H dehydrogenase (quinone): ETR14_07745.
- L-Valine <=> 3-Methyl-2-oxobutanoic acid. L-Valine + H2O + NAD+ <=> 3-Methyl-2-oxobutanoic acid + Ammonia + NADH + H+ (R01434, EC 1.4.1.9). Catalysed by leucine dehydrogenase: ETR14_23260.
- L-Isoleucine <=> (S)-3-Methyl-2-oxopentanoic acid. L-Isoleucine + NAD+ + H2O <=> (S)-3-Methyl-2-oxopentanoic acid + Ammonia + NADH + H+ (R02196, EC 1.4.1.9). Catalysed by leucine dehydrogenase: ETR14_23260.
- 2-Oxoglutarate <=> Succinyl-CoA. 2 Reduced ferredoxin + Succinyl-CoA + CO2 + 2 H+ <=> 2 Oxidized ferredoxin + 2-Oxoglutarate + CoA (R01197, EC 1.2.7.11, 1.2.7.3). Catalysed by 2-oxoglutarate/2-oxoacid ferredoxin oxidoreductase subunit alpha: ETR14_23150; 2-oxoglutarate/2-oxoacid ferredoxin oxidoreductase subunit beta: ETR14_23155.
- 2-Oxoglutarate <=> Succinyl-CoA. 2-Oxoglutarate + CoA + NAD+ <=> Succinyl-CoA + CO2 + NADH + H+ (R08549, EC 1.2.1.105). Catalysed by 2-oxoglutarate dehydrogenase E1 component: ETR14_14965; dihydrolipoyl dehydrogenase: lpdA; 2-oxoglutarate dehydrogenase E2 component (dihydrolipoamide succinyltransferase): ETR14_00295, odhB (ETR14_14960).
- L-Glutamate <=> 2-Oxoglutarate. 2 L-Glutamate + NADP+ <=> L-Glutamine + 2-Oxoglutarate + NADPH + H+ (R00114, EC 1.4.1.13). Catalysed by glutamate synthase (NADPH) large chain: gltB (ETR14_10235); glutamate synthase (NADPH) small chain: ETR14_10230.
- L-Glutamate <=> L-Glutamyl 5-phosphate. ATP + L-Glutamate <=> ADP + L-Glutamyl 5-phosphate (R00239, EC 2.7.2.11). Catalysed by glutamate 5-kinase: ETR14_10295.
- L-Glutamate <=> N-Acetyl-L-glutamate. Acetyl-CoA + L-Glutamate <=> CoA + N-Acetyl-L-glutamate (R00259, EC 2.3.1.1). Catalysed by glutamate N-acetyltransferase / amino-acid N-acetyltransferase: argJ (ETR14_06105).
- N-Acetyl-L-glutamate <=> N-Acetyl-L-glutamate 5-phosphate. ATP + N-Acetyl-L-glutamate <=> ADP + N-Acetyl-L-glutamate 5-phosphate (R02649, EC 2.7.2.8). Catalysed by acetylglutamate kinase: argB (ETR14_06110).
- Uroporphyrinogen I <=> Coproporphyrinogen I. Uroporphyrinogen I <=> Coproporphyrinogen I + 4 CO2 (R04972, EC 4.1.1.37). Catalysed by uroporphyrinogen decarboxylase: ETR14_10570.
- Heme <=> Heme O. Heme + H2O + trans,trans-Farnesyl diphosphate <=> Heme O + Diphosphate (R07411, EC 2.5.1.141). Catalysed by heme o synthase: ETR14_09315.
- Heme O <=> Heme A. Heme O + H2O + 2 Acceptor <=> Heme A + 2 Reduced acceptor (R07412, EC 1.17.99.9). Catalysed by heme a synthase: ETR14_07605.
- 3-Phospho-D-glycerate <=> 3-Phospho-D-glyceroyl phosphate. ATP + 3-Phospho-D-glycerate <=> ADP + 3-Phospho-D-glyceroyl phosphate (R01512, EC 2.7.2.3). Catalysed by phosphoglycerate kinase: ETR14_22485.
- 3-Phospho-D-glycerate <=> 3-Phosphonooxypyruvate. 3-Phospho-D-glycerate + NAD+ <=> 3-Phosphonooxypyruvate + NADH + H+ (R01513, EC 1.1.1.95). Catalysed by D-3-phosphoglycerate dehydrogenase / 2-oxoglutarate reductase: ETR14_06670.
- L-Serine <=> Pyruvate. L-Serine <=> Pyruvate + Ammonia (R00220, EC 4.3.1.17, 4.3.1.19). Catalysed by L-serine dehydratase: ETR14_09760; threonine dehydratase: ETR14_15015, ETR14_20270.
- L-Serine <=> O-Phospho-L-serine. O-Phospho-L-serine + H2O <=> L-Serine + Orthophosphate (R00582, EC 3.1.3.3). Catalysed by phosphoserine phosphatase: serB (ETR14_23050).
- O-Phospho-L-serine <=> 3-Phosphonooxypyruvate. O-Phospho-L-serine + 2-Oxoglutarate <=> 3-Phosphonooxypyruvate + L-Glutamate (R04173, EC 2.6.1.52). Catalysed by phosphoserine aminotransferase: ETR14_06660.
- L-Cystathionine <=> L-Homocysteine. L-Cystathionine + H2O <=> L-Homocysteine + Ammonia + Pyruvate (R01286, EC 4.4.1.13). Catalysed by cysteine-S-conjugate beta-lyase: metC (ETR14_04025).
- L-Homocysteine <=> L-Methionine. 5-Methyltetrahydrofolate + L-Homocysteine <=> Tetrahydrofolate + L-Methionine (R00946, EC 2.1.1.13). Catalysed by 5-methyltetrahydrofolate--homocysteine methyltransferase: metH (ETR14_14895), ETR14_14900.
- 2-(2'-Methylthio)ethylmalic acid <=> 3-(2'-Methylthio)ethylmalic acid (R08620, EC 4.2.1.170). Catalysed by 3-isopropylmalate/(R)-2-methylmalate dehydratase large subunit: leuC.
- 2-Oxo-5-methylthiopentanoic acid <=> Homomethionine. 2-Oxo-5-methylthiopentanoic acid + L-Amino acid <=> Homomethionine + 2-Oxo acid (R08622, EC 2.6.1.-). Catalysed by branched-chain amino acid aminotransferase: ETR14_07530.
- D-Glycerate <=> 2-Phospho-D-glycerate. D-Glycerate + ATP <=> 2-Phospho-D-glycerate + ADP (R08572, EC 2.7.1.165). Catalysed by glycerate 2-kinase: ETR14_12080.
- 2-Phospho-D-glycerate <=> Phosphoenolpyruvate. 2-Phospho-D-glycerate <=> Phosphoenolpyruvate + H2O (R00658, EC 4.2.1.11). Catalysed by enolase 1/2/3: ETR14_24615.
- 2-Phospho-D-glycerate <=> 3-Phospho-D-glycerate (R01518, EC 5.4.2.11). Catalysed by 2,3-bisphosphoglycerate-dependent phosphoglycerate mutase: ETR14_11830.
- Ammonia <=> L-Glutamine. L-Glutamine + H2O <=> L-Glutamate + Ammonia (R00256, EC 3.5.1.2, 6.3.5.5). Catalysed by glutaminase: ETR14_03770; carbamoyl-phosphate synthase large subunit: ETR14_17120, carB; carbamoyl-phosphate synthase small subunit: carA; phosphoribosylformylglycinamidine synthase subunit PurQ / glutaminase: purQ (ETR14_19125).
- L-Proline <=> (S)-1-Pyrroline-5-carboxylate. L-Proline + NAD+ <=> (S)-1-Pyrroline-5-carboxylate + NADH + H+ (R01248, EC 1.5.1.2). Catalysed by pyrroline-5-carboxylate reductase: ETR14_07535.
- L-Proline <=> (S)-1-Pyrroline-5-carboxylate. L-Proline + NADP+ <=> (S)-1-Pyrroline-5-carboxylate + NADPH + H+ (R01251, EC 1.5.1.2). Catalysed by pyrroline-5-carboxylate reductase: ETR14_07535.
- L-Proline <=> (S)-1-Pyrroline-5-carboxylate. L-Proline + Quinone <=> (S)-1-Pyrroline-5-carboxylate + Hydroquinone (R01253, EC 1.5.5.2). Catalysed by RHH-type transcriptional regulator, proline utilization regulon repressor / proline dehydrogenase / delta 1-pyrroline-5-carboxylate dehydrogenase: putA (ETR14_08665).
- ATP + Glycerol <=> ADP + sn-Glycerol 3-phosphate (R00847, EC 2.7.1.30). Catalysed by glycerol kinase: ETR14_00820.
- Links D-Glyceraldehyde and D-Glycerate. D-Glyceraldehyde + NAD+ + H2O <=> D-Glycerate + NADH + H+ (R01752, EC 1.2.1.3). Catalysed by aldehyde dehydrogenase (NAD+): ETR14_02160.
- CDP-diacylglycerol <=> Phosphatidylserine. CDP-diacylglycerol + L-Serine <=> CMP + Phosphatidylserine (R01800, EC 2.7.8.8). Catalysed by CDP-diacylglycerol---serine O-phosphatidyltransferase: ETR14_24795.
- Phosphatidylserine <=> Phosphatidylethanolamine. Phosphatidylserine <=> Phosphatidylethanolamine + CO2 (R02055, EC 4.1.1.65). Catalysed by phosphatidylserine decarboxylase: psd (ETR14_14530), ETR14_24800.
- Phosphatidate <=> CDP-diacylglycerol. CTP + Phosphatidate <=> Diphosphate + CDP-diacylglycerol (R01799, EC 2.7.7.41). Catalysed by phosphatidate cytidylyltransferase: ETR14_24755.
- CDP-diacylglycerol <=> Phosphatidylcholine. CDP-diacylglycerol + Choline <=> CMP + Phosphatidylcholine (R05794, EC 2.7.8.24). Catalysed by phosphatidylcholine synthase: ETR14_18840.
- Phosphatidate <=> 1-Acyl-sn-glycerol 3-phosphate. Phosphatidate + CoA <=> 1-Acyl-sn-glycerol 3-phosphate + Acyl-CoA (R02241, EC 2.3.1.51). Catalysed by 1-acyl-sn-glycerol-3-phosphate acyltransferase: ETR14_10690.
- Phosphatidylcholine <=> 1,2-Diacyl-sn-glycerol. Phosphatidylcholine + H2O <=> 1,2-Diacyl-sn-glycerol + Choline phosphate (R01312, EC 3.1.4.3). Catalysed by phospholipase C: ETR14_04160, ETR14_20040.
- Phosphatidylethanolamine <=> 1,2-Diacyl-sn-glycerol. Phosphatidylethanolamine + H2O <=> 1,2-Diacyl-sn-glycerol + Ethanolamine phosphate (R02052, EC 3.1.4.3). Catalysed by phospholipase C: ETR14_04160, ETR14_20040.
- ADP <=> ATP. ATP + NDP <=> ADP + Nucleoside triphosphate (R00331, EC 2.7.4.6). Catalysed by nucleoside-diphosphate kinase: ETR14_23820.
- L-Glutamate 5-semialdehyde <=> L-Glutamyl 5-phosphate. L-Glutamate 5-semialdehyde + Orthophosphate + NADP+ <=> L-Glutamyl 5-phosphate + NADPH + H+ (R03313, EC 1.2.1.41). Catalysed by glutamate-5-semialdehyde dehydrogenase: ETR14_10290.
- N-Acetyl-L-glutamate 5-semialdehyde <=> N-Acetyl-L-glutamate 5-phosphate. N-Acetyl-L-glutamate 5-semialdehyde + Orthophosphate + NADP+ <=> N-Acetyl-L-glutamate 5-phosphate + NADPH + H+ (R03443, EC 1.2.1.38). Catalysed by N-acetyl-gamma-glutamyl-phosphate reductase: argC (ETR14_06100).
